# Glycerolipid metabolism - Streptococcus gallolyticus subsp. gallolyticus ATCC BAA-2069
KEGG pathway sgg00561
Organism: Streptococcus gallolyticus subsp. gallolyticus ATCC BAA-2069 (Prokaryotes > Bacteria > Bacilli > Streptococcus)
The steps and any description are KEGG's general ones. This genome's genes are matched to them by orthology.
Only part of this genome's gene assignments is listed here.
Class: Metabolism > Lipid metabolism

## Reactions
  1-Acyl-sn-glycerol 3-phosphate => Phosphatidate. Phosphatidate + CoA <=> 1-Acyl-sn-glycerol 3-phosphate + Acyl-CoA (R02241, EC 2.3.1.51). Catalysed by 1-acyl-sn-glycerol-3-phosphate acyltransferase: plsC (SGGBAA2069_c06040).
  Digalactosyl-diacylglycerol => 1,2-Diacyl-3-beta-D-galactosyl-sn-glycerol. Digalactosyl-diacylglycerol + H2O <=> 1,2-Diacyl-3-beta-D-galactosyl-sn-glycerol + D-Galactose (R04470, EC 3.2.1.22). Catalysed by alpha-galactosidase: galA (SGGBAA2069_c05330).
  1,2-Diacyl-sn-glycerol => 1,2-Diacyl-3-alpha-D-glucosyl-sn-glycerol. UDP-glucose + 1,2-Diacyl-sn-glycerol <=> UDP + 1,2-Diacyl-3-alpha-D-glucosyl-sn-glycerol (R10850, EC 2.4.1.337). Catalysed by 1,2-diacylglycerol 3-alpha-glucosyltransferase: SGGBAA2069_c16080.
  1,2-Diacyl-3-alpha-D-glucosyl-sn-glycerol => alpha-Kojibiosyldiacylglycerol. UDP-glucose + 1,2-Diacyl-3-alpha-D-glucosyl-sn-glycerol <=> UDP + alpha-Kojibiosyldiacylglycerol (R05164, EC 2.4.1.208). Catalysed by 1,2-diacylglycerol-3-alpha-glucose alpha-1,2-glucosyltransferase: SGGBAA2069_c16090.
  D-Glycerate => 2-Phospho-D-glycerate. D-Glycerate + ATP <=> 2-Phospho-D-glycerate + ADP (R08572, EC 2.7.1.165). Catalysed by glycerate 2-kinase: grk (SGGBAA2069_c14830).
  Acyl-[acyl-carrier protein] => Acyl phosphate. Acyl-[acyl-carrier protein] + Orthophosphate <=> Acyl phosphate + Acyl-carrier protein (R12240, EC 2.3.1.274). Catalysed by phosphate acyltransferase: plsX (SGGBAA2069_c00220).
